One subsystem of TBhypo3463_SEED_model (celawson87/reverseEcology), a genome-scale metabolic model of an organism or community that the file does not name: 54 reactions and 41 genes.
The model file names no subsystems; reactions are grouped by the subsystem or pathway that their identifiers have in BiGG, VMH, KEGG or MetaCyc, so a group may be only a fragment of its pathway.

1. Dipeptide transport via ABC system (met-ala), EC 3.A.1.5.-
   ATP [cytosol_0] + H2O [cytosol_0] + met-L-ala-L [extracellular_0] => H+ [cytosol_0] + Phosphate [cytosol_0] + ADP [cytosol_0] + met-L-ala-L [cytosol_0]
   Genes: kb|g.261659.CDS.192

2. L-Valine-ABC transport, EC 3.6.3.22
   ATP [cytosol_0] + H2O [cytosol_0] + L-Valine [extracellular_0] => H+ [cytosol_0] + Phosphate [cytosol_0] + ADP [cytosol_0] + L-Valine [cytosol_0]
   Genes: kb|g.261659.CDS.317 or kb|g.261659.CDS.319 or (kb|g.261659.CDS.316 or kb|g.261659.CDS.80) or kb|g.261659.CDS.318

3. Dipeptide transport via ABC system (ala-leu), EC 3.6.3.23, 3.A.1.5.-
   ATP [cytosol_0] + H2O [cytosol_0] + Ala-Leu [extracellular_0] => H+ [cytosol_0] + Phosphate [cytosol_0] + ADP [cytosol_0] + Ala-Leu [cytosol_0]
   Genes: kb|g.261659.CDS.192

4. Gly-Cys ABC transporters, EC 3.A.1.5.-
   ATP [cytosol_0] + Gly-Cys [extracellular_0] + H2O [cytosol_0] => Gly-Cys [cytosol_0] + Phosphate [cytosol_0] + ADP [cytosol_0]
   Genes: kb|g.261659.CDS.192

5. NAD(P) transhydrogenase, EC 1.6.1.1
   2 H+ [extracellular_0] + NADP [cytosol_0] + NADH [cytosol_0] <=> 2 H+ [cytosol_0] + NAD [cytosol_0] + NADPH [cytosol_0]
   Genes: kb|g.261659.CDS.188 and (kb|g.261659.CDS.187 or kb|g.261659.CDS.186)

6. Orthophosphate-ABC transport, EC 3.6.3.27, 3.A.1.7.-, 7.3.2.1
   ATP [cytosol_0] + H2O [cytosol_0] + Phosphate [extracellular_0] <=> H+ [cytosol_0] + 2 Phosphate [cytosol_0] + ADP [cytosol_0]
   Genes: unknown gene and kb|g.261659.CDS.300 and unknown gene and kb|g.261659.CDS.299

7. cytochrome oxidase bd (menaquinol-8: 2 protons)
   2 H+ [cytosol_0] + 0.5 O2 [cytosol_0] + Menaquinol 8 [cytosol_0] => 2 H+ [extracellular_0] + H2O [cytosol_0] + Menaquinone 8 [cytosol_0]
   Genes: kb|g.261659.CDS.72 or kb|g.261659.CDS.73 or kb|g.261659.CDS.890

8. Gly-Try ABC transporters, EC 3.A.1.5.-
   ATP [cytosol_0] + H2O [cytosol_0] + Gly-Tyr [extracellular_0] => Phosphate [cytosol_0] + ADP [cytosol_0] + Gly-Tyr [cytosol_0]
   Genes: kb|g.261659.CDS.192

9. NADH dehydrogenase (ubiquinone-8 & 3.5 protons), EC 1.6.5.3
   4.5 H+ [cytosol_0] + Ubiquinone-8 [cytosol_0] + NADH [cytosol_0] <=> 3.5 H+ [extracellular_0] + Ubiquinol-8 [cytosol_0] + NAD [cytosol_0]
   Genes: kb|g.261659.CDS.716 and kb|g.261659.CDS.738 and kb|g.261659.CDS.715 and kb|g.261659.CDS.740 and kb|g.261659.CDS.707 and kb|g.261659.CDS.712 and kb|g.261659.CDS.378 and kb|g.261659.CDS.714 and kb|g.261659.CDS.739 and kb|g.261659.CDS.708 and unknown gene and kb|g.261659.CDS.379 and kb|g.261659.CDS.377 and kb|g.261659.CDS.706

10. Spermidine-ABC transport, EC 3.6.3.31
   ATP [cytosol_0] + H2O [cytosol_0] + Spermidine [extracellular_0] => H+ [cytosol_0] + Phosphate [cytosol_0] + Spermidine [cytosol_0] + ADP [cytosol_0]
   Genes: unknown gene and kb|g.261659.CDS.373 and unknown genes

11. sn-Glycerol ABC transport, EC 3.6.3.20, 7.6.2.j
   ATP [cytosol_0] + Glycerol-3-phosphate [extracellular_0] + H2O [cytosol_0] => H+ [cytosol_0] + Glycerol-3-phosphate [cytosol_0] + Phosphate [cytosol_0] + ADP [cytosol_0]
   Genes: kb|g.261659.CDS.446

12. potassium transport out via proton antiport, EC 2.A.37.-.-
   H+ [extracellular_0] + K+ [cytosol_0] <=> H+ [cytosol_0] + K+ [extracellular_0]
   Genes: kb|g.261659.CDS.949

13. Dipeptide transport via ABC system (cgly), EC 3.6.3.23, 3.A.1.5.-
   ATP [cytosol_0] + H2O [cytosol_0] + Cys-Gly [extracellular_0] => H+ [cytosol_0] + Phosphate [cytosol_0] + ADP [cytosol_0] + Cys-Gly [cytosol_0]
   Genes: kb|g.261659.CDS.192

14. Dipeptide transport via ABC system (ala-glu), EC 3.A.1.5.-
   ATP [cytosol_0] + H2O [cytosol_0] + ala-L-glu-L [extracellular_0] => H+ [cytosol_0] + Phosphate [cytosol_0] + ADP [cytosol_0] + ala-L-glu-L [cytosol_0]
   Genes: kb|g.261659.CDS.192

15. Butyro-betaine ABC transport
   ATP [cytosol_0] + H2O [cytosol_0] + Butyro-betaine [extracellular_0] => H+ [cytosol_0] + Phosphate [cytosol_0] + Butyro-betaine [cytosol_0] + ADP [cytosol_0]
   Genes: unknown genes and kb|g.261659.CDS.106

16. Dipeptide transport via ABC system (gly-asp), EC 3.6.3.23
   gly-asp-L [extracellular_0] + ATP [cytosol_0] + H2O [cytosol_0] => H+ [cytosol_0] + gly-asp-L [cytosol_0] + Phosphate [cytosol_0] + ADP [cytosol_0]
   Genes: kb|g.261659.CDS.192

17. cytochrome oxidase bo3 (ubiquinol-8: 2.5 protons)
   2.5 H+ [cytosol_0] + Ubiquinol-8 [cytosol_0] + 0.5 O2 [cytosol_0] => 2.5 H+ [extracellular_0] + H2O [cytosol_0] + Ubiquinone-8 [cytosol_0]
   Genes: unknown genes and kb|g.261659.CDS.890 and unknown genes or (kb|g.261659.CDS.72 and kb|g.261659.CDS.73)

18. Dipeptide transport via ABC system (ala-his), EC 3.6.3.23, 3.A.1.5.-
   ATP [cytosol_0] + H2O [cytosol_0] + Ala-His [extracellular_0] => H+ [cytosol_0] + Phosphate [cytosol_0] + Ala-His [cytosol_0] + ADP [cytosol_0]
   Genes: kb|g.261659.CDS.192

19. Gly-Leu ABC transporters, EC 3.A.1.5.-
   ATP [cytosol_0] + Gly-Leu [extracellular_0] + H2O [cytosol_0] => Gly-Leu [cytosol_0] + Phosphate [cytosol_0] + ADP [cytosol_0]
   Genes: kb|g.261659.CDS.192

20. Dipeptide transport via ABC system (ala-asp), EC 3.6.3.23, 3.A.1.5.-
   ATP [cytosol_0] + H2O [cytosol_0] + ala-L-asp-L [extracellular_0] => H+ [cytosol_0] + Phosphate [cytosol_0] + ADP [cytosol_0] + ala-L-asp-L [cytosol_0]
   Genes: kb|g.261659.CDS.192

21. L-Proline-ABC transport, EC 3.6.3.22
   ATP [cytosol_0] + H2O [cytosol_0] + L-Proline [extracellular_0] => H+ [cytosol_0] + Phosphate [cytosol_0] + L-Proline [cytosol_0] + ADP [cytosol_0]
   Genes: kb|g.261659.CDS.526

22. Dipeptide transport via ABC system (ala-gln), EC 3.6.3.23, 3.A.1.5.-
   ATP [cytosol_0] + H2O [cytosol_0] + Ala-Gln [extracellular_0] => H+ [cytosol_0] + Phosphate [cytosol_0] + ADP [cytosol_0] + Ala-Gln [cytosol_0]
   Genes: kb|g.261659.CDS.192

23. L-Isoleucine-ABC transport, EC 3.6.3.22
   ATP [cytosol_0] + H2O [cytosol_0] + L-Isoleucine [extracellular_0] => H+ [cytosol_0] + Phosphate [cytosol_0] + ADP [cytosol_0] + L-Isoleucine [cytosol_0]
   Genes: kb|g.261659.CDS.317 or kb|g.261659.CDS.319 or kb|g.261659.CDS.318 or (kb|g.261659.CDS.316 or kb|g.261659.CDS.80)

24. Ammonia transport via diffusion
   NH3 [extracellular_0] <=> NH3 [cytosol_0]
   Genes: kb|g.261659.CDS.931 or kb|g.261659.CDS.962

25. Betaine-ABC transport, EC 3.A.1.12.-
   ATP [cytosol_0] + BET [extracellular_0] + H2O [cytosol_0] => H+ [cytosol_0] + BET [cytosol_0] + Phosphate [cytosol_0] + ADP [cytosol_0]
   Genes: kb|g.261659.CDS.526 or unknown genes and kb|g.261659.CDS.106)

26. L-Leucine-ABC transport, EC 3.6.3.22
   ATP [cytosol_0] + H2O [cytosol_0] + L-Leucine [extracellular_0] => H+ [cytosol_0] + Phosphate [cytosol_0] + ADP [cytosol_0] + L-Leucine [cytosol_0]
   Genes: kb|g.261659.CDS.317 or kb|g.261659.CDS.319 or kb|g.261659.CDS.318 or (kb|g.261659.CDS.316 or kb|g.261659.CDS.80)

27. iron (II) transport via ABC system
   ATP [cytosol_0] + H2O [cytosol_0] + Fe2+ [extracellular_0] => H+ [cytosol_0] + Phosphate [cytosol_0] + Fe2+ [cytosol_0] + ADP [cytosol_0]
   Genes: unknown gene

28. chlorideion transport out via diffusion
   Cl- [extracellular_0] <=> Cl- [cytosol_0]
   Genes: unknown gene

29. Biotin ABC transporter
   ATP [cytosol_0] + H2O [cytosol_0] + BIOT [extracellular_0] => H+ [cytosol_0] + Phosphate [cytosol_0] + BIOT [cytosol_0] + ADP [cytosol_0]
   Genes: kb|g.261659.CDS.519

30. Dipeptide transport via ABC system (gly-glu)
   ATP [cytosol_0] + H2O [cytosol_0] + gly-glu-L [extracellular_0] => H+ [cytosol_0] + Phosphate [cytosol_0] + gly-glu-L [cytosol_0] + ADP [cytosol_0]
   Genes: kb|g.261659.CDS.192

31. manganese transport in via proton symport, EC 2.A.55.-.-
   H+ [extracellular_0] + Mn2+ [extracellular_0] => H+ [cytosol_0] + Mn2+ [cytosol_0]
   Genes: kb|g.261659.CDS.550

32. Crotono-betaine ABC transport
   ATP [cytosol_0] + H2O [cytosol_0] + crotonobetaine [extracellular_0] => H+ [cytosol_0] + Phosphate [cytosol_0] + ADP [cytosol_0] + crotonobetaine [cytosol_0]
   Genes: unknown genes and kb|g.261659.CDS.106

33. Dipeptide transport via ABC system (gly-gln), EC 3.6.3.23, 3.A.1.5.-
   ATP [cytosol_0] + H2O [cytosol_0] + Gly-Gln [extracellular_0] => H+ [cytosol_0] + Phosphate [cytosol_0] + ADP [cytosol_0] + Gly-Gln [cytosol_0]
   Genes: kb|g.261659.CDS.192

34. Dipeptide transport via ABC system (gly-asn), EC 3.A.1.5.-
   gly-asn-L [extracellular_0] + ATP [cytosol_0] + H2O [cytosol_0] => H+ [cytosol_0] + gly-asn-L [cytosol_0] + Phosphate [cytosol_0] + ADP [cytosol_0]
   Genes: kb|g.261659.CDS.192

35. cytosine transport in via proton symport
   Cytosine [extracellular_0] + H+ [extracellular_0] <=> Cytosine [cytosol_0] + H+ [cytosol_0]
   Genes: kb|g.261659.CDS.204 or kb|g.261659.CDS.524 or kb|g.261659.CDS.293

36. arsenobetaine transport in via ABC system
   ARSENOBETAINE [extracellular_0] + ATP [cytosol_0] + H2O [cytosol_0] => H+ [cytosol_0] + ARSENOBETAINE [cytosol_0] + Phosphate [cytosol_0] + ADP [cytosol_0]
   Genes: unknown genes and kb|g.261659.CDS.106

37. Nickel-ABC transport, EC 3.6.3.24, 7.2.2.i
   Ni2+ [extracellular_0] + ATP [cytosol_0] + H2O [cytosol_0] => Ni2+ [cytosol_0] + H+ [cytosol_0] + Phosphate [cytosol_0] + ADP [cytosol_0]
   Genes: kb|g.261659.CDS.989

38. sulfate transport in via proton symport, EC 2.A.53.-.-
   H+ [extracellular_0] + Sulfate [extracellular_0] <=> H+ [cytosol_0] + Sulfate [cytosol_0]
   Genes: kb|g.261659.CDS.422

39. Dipeptide transport via ABC system (ala-gly), EC 3.6.3.23, 3.A.1.5.-
   ATP [cytosol_0] + H2O [cytosol_0] + L-alanylglycine [extracellular_0] => H+ [cytosol_0] + Phosphate [cytosol_0] + L-alanylglycine [cytosol_0] + ADP [cytosol_0]
   Genes: kb|g.261659.CDS.192

40. Thiamine transport in via proton symport
   H+ [extracellular_0] + Thiamin [extracellular_0] <=> H+ [cytosol_0] + Thiamin [cytosol_0]
   Genes: kb|g.261659.CDS.204 or kb|g.261659.CDS.524 or kb|g.261659.CDS.293

41. Dipeptide transport via ABC system (gly-met), EC 3.6.3.23, 3.A.1.5.-
   ATP [cytosol_0] + Gly-Met [extracellular_0] + H2O [cytosol_0] => H+ [cytosol_0] + Gly-Met [cytosol_0] + Phosphate [cytosol_0] + ADP [cytosol_0]
   Genes: kb|g.261659.CDS.192

42. Uracil ion-coupled transport, EC 2.A.40.-.-
   Uracil [extracellular_0] + H+ [extracellular_0] <=> Uracil [cytosol_0] + H+ [cytosol_0]
   Genes: kb|g.261659.CDS.204 or kb|g.261659.CDS.524 or kb|g.261659.CDS.293

43. Gly-Phe ABC transporters, EC 3.A.1.5.-
   Gly-Phe [extracellular_0] + ATP [cytosol_0] + H2O [cytosol_0] => Gly-Phe [cytosol_0] + Phosphate [cytosol_0] + ADP [cytosol_0]
   Genes: kb|g.261659.CDS.192

44. Urea transport via facilitate diffusion
   Urea [extracellular_0] <=> Urea [cytosol_0]
   Genes: unknown gene

45. Putrescine-ABC transport, EC 3.6.3.31
   Putrescine [extracellular_0] + ATP [cytosol_0] + H2O [cytosol_0] => H+ [cytosol_0] + Putrescine [cytosol_0] + Phosphate [cytosol_0] + ADP [cytosol_0]
   Genes: unknown gene and kb|g.261659.CDS.373 and unknown genes

46. Dipeptide transport via ABC system (ala-thr), EC 3.A.1.5.-
   ATP [cytosol_0] + H2O [cytosol_0] + ala-L-Thr-L [extracellular_0] => H+ [cytosol_0] + Phosphate [cytosol_0] + ala-L-Thr-L [cytosol_0] + ADP [cytosol_0]
   Genes: kb|g.261659.CDS.192

47. Dipeptide transport via ABC system (gly-pro-L), EC 3.A.1.5.-
   ATP [cytosol_0] + gly-pro-L [extracellular_0] + H2O [cytosol_0] => H+ [cytosol_0] + gly-pro-L [cytosol_0] + Phosphate [cytosol_0] + ADP [cytosol_0]
   Genes: kb|g.261659.CDS.192

48. allantoin transport in via proton symport
   Allantoin [extracellular_0] + H+ [extracellular_0] <=> Allantoin [cytosol_0] + H+ [cytosol_0]
   Genes: kb|g.261659.CDS.204 or kb|g.261659.CDS.524 or kb|g.261659.CDS.293

49. hydrogenase (ubiquinone-8: 2 protons), EC 1.18.99.1
   2 H+ [cytosol_0] + Ubiquinone-8 [cytosol_0] + H2 [cytosol_0] => 2 H+ [extracellular_0] + Ubiquinol-8 [cytosol_0]
   Genes: kb|g.261659.CDS.72 and unknown genes

50. magnesium transport via ABC system, EC 3.6.3.2, 7.2.2.m
   ATP [cytosol_0] + H2O [cytosol_0] + Mg [extracellular_0] => H+ [cytosol_0] + Phosphate [cytosol_0] + ADP [cytosol_0] + Mg [cytosol_0]
   Genes: unknown gene

51. Fe3+-ABC transport, EC 3.6.3.30, 7.2.2.e
   fe3 [extracellular_0] + ATP [cytosol_0] + H2O [cytosol_0] => fe3 [cytosol_0] + H+ [cytosol_0] + Phosphate [cytosol_0] + ADP [cytosol_0]
   Genes: unknown gene

52. H2Ot5
   H2O [cytosol_0] => H2O [extracellular_0]
   Genes: unknown gene

53. CO2 transport via diffusion
   CO2 [extracellular_0] <=> CO2 [cytosol_0]
   Genes: unknown gene

54. O2 transport via diffusion
   O2 [extracellular_0] <=> O2 [cytosol_0]
   Genes: unknown gene

Genes: kb|g.261659.CDS.192, kb|g.261659.CDS.317, kb|g.261659.CDS.319, kb|g.261659.CDS.316, kb|g.261659.CDS.80, kb|g.261659.CDS.318, kb|g.261659.CDS.188, kb|g.261659.CDS.187, kb|g.261659.CDS.186, kb|g.261659.CDS.300, kb|g.261659.CDS.299, kb|g.261659.CDS.72, kb|g.261659.CDS.73, kb|g.261659.CDS.890, kb|g.261659.CDS.716, kb|g.261659.CDS.738, kb|g.261659.CDS.715, kb|g.261659.CDS.740, kb|g.261659.CDS.707, kb|g.261659.CDS.712, kb|g.261659.CDS.378, kb|g.261659.CDS.714, kb|g.261659.CDS.739, kb|g.261659.CDS.708, kb|g.261659.CDS.379, kb|g.261659.CDS.377, kb|g.261659.CDS.706, kb|g.261659.CDS.373, kb|g.261659.CDS.446, kb|g.261659.CDS.949, kb|g.261659.CDS.106, kb|g.261659.CDS.526, kb|g.261659.CDS.931, kb|g.261659.CDS.962, kb|g.261659.CDS.519, kb|g.261659.CDS.550, kb|g.261659.CDS.204, kb|g.261659.CDS.524, kb|g.261659.CDS.293, kb|g.261659.CDS.989, kb|g.261659.CDS.422

Subsystem: Transport